Reactions with no subsystem in Ligilactobacillus apodemi DSM 16634 = JCM 16172 (part 2 of 2)
Subsystem of Lactobacillus apodemi DSM 16634 = JCM 16172 (Tjmoutinho/Lactobacillus), a genome-scale metabolic model of Ligilactobacillus apodemi DSM 16634 = JCM 16172. It holds 281 reactions and 190 genes.

reaction | equation | compartment | EC | gene rule | PMID
isopentadecanoyl-lipoteichoic acid synthesis (n=24), linked, glucose substituted | 24 UDP-glucose + Isopentadecanoyllipoteichoic acid (n=24), linked, unsubstituted <=> 24 UDP + Isopentadecanoyllipoteichoic acid (n=24), linked, glucose substituted | cytosol | 2.4.1.52 | 1423724_._4_._peg_._594 or 1423724_._4_._peg_._595 | -
rxn03463 | CMP-N-acetylneuraminate + GT1a <=> CMP + H+ + GQ1 | cytosol | 2.4.99.8 | 1423724_._4_._peg_._1073 | -
Lactose galactohydrolase | H2O + LACT <=> D-Glucose + Galactose | cytosol | 3.2.1.108, 3.2.1.23 | (1423724_._4_._peg_._1619 or 1423724_._4_._peg_._253) or (1423724_._4_._peg_._1619 or 1423724_._4_._peg_._253) | -
Maltodextrin glucosidase (maltopentaose) | H2O + Maltopentaose <=> D-Glucose + Maltotetraose | cytosol | - | 1423724_._4_._peg_._2015 | -
Maltodextrin glucosidase (maltohexaose) | H2O + Maltohexaose <=> D-Glucose + Maltopentaose | cytosol | - | 1423724_._4_._peg_._2015 | -
Maltodextrin glucosidase (maltotetraose) | H2O + Maltotetraose <=> D-Glucose + Amylotriose | cytosol | - | 1423724_._4_._peg_._2015 | -
D-glucose aldose-ketose-isomerase | D-Glucose <=> D-Fructose | cytosol | 5.3.1.5 | 1423724_._4_._peg_._2052 | -
Maltodextrin glucosidase (maltoheptaose) | H2O + Maltoheptaose <=> D-Glucose + Maltohexaose | cytosol | - | 1423724_._4_._peg_._2015 | -
Gal-beta1->3GalNAc-beta1->4Gal-beta1->4Glc-beta1->1'Cer galactohydrolase | H2O + GA1 <=> Galactose + GA2 | cytosol | 3.2.1.23 | 1423724_._4_._peg_._1619 or 1423724_._4_._peg_._253 | -
ATP:nucleoside-phosphate phosphotransferase | ATP + Nucleoside phosphate <=> ADP + NDP | cytosol | 2.7.4.4 | 1423724_._4_._peg_._1012 | -
myristoyl-lipoteichoic acid synthesis (n=24), unlinked, D-alanine substituted | 24 ATP + 24 D-Alanine + Myristoyllipoteichoic acid (n=24), linked, unsubstituted => 24 PPi + 24 AMP + 50 H+ + Myristoyllipoteichoic acid (n=24), linked, D-alanine substituted | cytosol | - | 1423724_._4_._peg_._996 | -
L-Serine hydro-lyase (adding homocysteine) | L-Serine + Homocysteine <=> H2O + Cystathionine | cytosol | 4.2.1.22 | 1423724_._4_._peg_._361 or 1423724_._4_._peg_._361 | -
diacylglycerol kinase (n-C14:1) | ATP + 1,2-Diacyl-sn-glycerol ditetradec-7-enoyl <=> ADP + 1,2-ditetradec-7-enoyl-sn-glycerol 3-phosphate | cytosol | 2.7.1.107 | 1423724_._4_._peg_._1304 | -
CDP-diacylglycerol synthetase (n-C14:1) | CTP + 1,2-ditetradec-7-enoyl-sn-glycerol 3-phosphate <=> PPi + H+ + CDP-1,2-ditetradec-7-enoylglycerol | cytosol | 2.7.7.41 | 1423724_._4_._peg_._1392 | -
O3-acetyl-L-serine:thiosulfate 2-amino-2-carboxyethyltransferase (reducing, L-cysteine-forming) | H2S2O3 + O-Acetyl-L-serine + trdrd => Acetate + H+ + Sulfite + L-Cysteine + trdox | cytosol | 2.5.1.47, 2.5.1.49 | 1423724_._4_._peg_._1675 | -
NADH dehydrogenase (menaquinone-8 & 0 protons) | NADH + H+ + Menaquinone 8 => NAD + Menaquinol 8 | cytosol | 1.6.5.3 | 1423724_._4_._peg_._75 | -
quinone reductase | NADH + H+ + 2-Demethylmenaquinone 8 <=> NAD + 2-Demethylmenaquinol 8 | cytosol | 1.6.5.2, 1.6.5.3 | 1423724_._4_._peg_._75 | -
rxn03185 | CMP-N-acetylneuraminate + GD1a <=> CMP + H+ + GT1b | cytosol | 2.4.99.8 | 1423724_._4_._peg_._1073 | -
rxn02687 | NAD + (R)-Mandelate <=> NADH + H+ + Benzoylformate | cytosol | 1.1.1.379, 1.2.1.- | 1423724_._4_._peg_._1146 | -
ATP:sedoheptulose 1-phosphotransferase | ATP + Volemulose <=> ADP + Sedoheptulose 1-phosphate | cytosol | 2.7.1.3 | 1423724_._4_._peg_._1968 | -
reduced-riboflavin:NAD+ oxidoreductase | NADH + 2 H+ + Riboflavin <=> NAD + Reduced riboflavin | cytosol | 1.5.1.30, 1.5.1.41 | 1423724_._4_._peg_._1070 | -
NAD kinase (dTTP) | NAD + TTP <=> NADP + H+ + dTDP | cytosol | 2.7.1.23 | 1423724_._4_._peg_._834 | -
methionyl aminopeptidase | H2O + gly-pro-L => Glycine + L-Proline | cytosol | - | 1423724_._4_._peg_._155 or 1423724_._4_._peg_._1066 | -
FACOAL150(anteiso) | ATP + CoA + fa4 => PPi + AMP + fa4coa | cytosol | 6.2.1.3 | 1423724_._4_._peg_._1818 | -
lactate oxidation | L-Lactate + Ubiquinone-8 => Pyruvate + Ubiquinol-8 | cytosol | 1.1.2.3 | 1423724_._4_._peg_._1620 or 1423724_._4_._peg_._405 | -
2-Acetolactate pyruvate-lyase (carboxylating) | TPP + ALCTT <=> Pyruvate + 2-Hydroxyethyl-ThPP | cytosol | 2.2.1.6 | 1423724_._4_._peg_._1922 | -
isopentadecanoyl-Diacylglycerol kinase | ATP + 1,2-Diisopentadecanoyl-sn-glycerol <=> ADP + 1,2-diisopentadecanoyl-sn-glycerol 3-phosphate | cytosol | 2.7.1.107 | 1423724_._4_._peg_._1304 | -
isopentadecanoyl-phosphatidate cytidylyltransferase | CTP + 1,2-diisopentadecanoyl-sn-glycerol 3-phosphate <=> PPi + H+ + CDP-1,2-diisopentadecanoylglycerol | cytosol | 2.7.7.41 | 1423724_._4_._peg_._1392 | -
Biuret amidohydrolase | H2O + H+ + Biuret <=> CO2 + NH3 + Urea | cytosol | 3.5.1.84 | 1423724_._4_._peg_._1470 or 1423724_._4_._peg_._410 | -
diacylglycerol kinase (n-C18:1) | ATP + 1,2-Diacyl-sn-glycerol dioctadec-11-enoyl <=> ADP + 1,2-dioctadec-11-enoyl-sn-glycerol 3-phosphate | cytosol | 2.7.1.107 | 1423724_._4_._peg_._1304 | -
CDP-diacylglycerol synthetase (n-C18:1) | CTP + 1,2-dioctadec-11-enoyl-sn-glycerol 3-phosphate <=> PPi + H+ + CDP-1,2-dioctadec-11-enoylglycerol | cytosol | 2.7.7.41 | 1423724_._4_._peg_._1392 | -
diacylglycerol kinase (n-C16:0) | ATP + 1,2-Diacyl-sn-glycerol dihexadecanoyl <=> ADP + 1,2-dihexadecanoyl-sn-glycerol 3-phosphate | cytosol | 2.7.1.107 | 1423724_._4_._peg_._1304 | -
CDP-diacylglycerol synthetase (n-C16:0) | CTP + 1,2-dihexadecanoyl-sn-glycerol 3-phosphate <=> PPi + H+ + CDP-1,2-dihexadecanoylglycerol | cytosol | 2.7.7.41 | 1423724_._4_._peg_._1392 | -
isopentadecanoyl-lipoteichoic acid synthesis (n=24), unlinked, D-alanine substituted | 24 ATP + 24 D-Alanine + Isopentadecanoyllipoteichoic acid (n=24), linked, unsubstituted => 24 PPi + 24 AMP + 48 H+ + Isopentadecanoyllipoteichoic acid (n=24), linked, D-alanine substituted | cytosol | - | 1423724_._4_._peg_._996 | -
14-methyl-trans-pentadec-2-enoyl-ACP:NAD+ oxidoreductase (A-specific) | NADH + H+ + 14-methyl-trans-pentadec-2-enoyl-ACP => NAD + 14-methyl-pentadecanoyl-ACP | cytosol | 1.3.1.0 | 1423724_._4_._peg_._1599 | -
Undecaprenyl-diphospho-N-acetylmuramoyl-(N-acetylglucosamine)- | ATP + NH3 + Undecaprenyl-diphospho-N-acetylmuramoyl-(N-acetylglucosamine)-L-alanyl-D-glutamyl-L-lysyl-D-alanyl-D-alanine => ADP + Phosphate + H+ + Undecaprenyl-diphospho-N-acetylmuramoyl-(N-acetylglucosamine)-L-alanyl-D-glutaminyl-L-lysyl-D-alanyl-D-alanine | cytosol | 6.3.1.2 | 1423724_._4_._peg_._1010 | -
10-methyl-trans-undec-2-enoyl-ACP:NAD+ oxidoreductase (A-specific) | NADH + H+ + 10-methyl-trans-undec-2-enoyl-ACP => NAD + 10-methyl-undecanoyl-ACP | cytosol | 1.3.1.0 | 1423724_._4_._peg_._1599 | -
10-methyl-undecanoyl-ACP:malonyl-[acyl-carrier-protein] C-acyltransferase (decarboxylating) | Malonyl-acyl-carrierprotein- + 10-methyl-undecanoyl-ACP => CO2 + ACP + 12-methyl-3-oxo-tridecanoyl-ACP | cytosol | 2.3.1.0 | (1423724_._4_._peg_._116 or 1423724_._4_._peg_._1609) and 1423724_._4_._peg_._1605 | -
6-methyl-trans-hept-2-enoyl-ACP:NAD+ oxidoreductase (A-specific) | NADH + H+ + 6-methyl-trans-hept-2-enoyl-ACP => NAD + 6-methyl-heptanoyl-ACP | cytosol | 1.3.1.0 | 1423724_._4_._peg_._1599 | -
6-methyl-heptanoyl-ACP:malonyl-[acyl-carrier-protein] C-acyltransferase (decarboxylating) | Malonyl-acyl-carrierprotein- + 6-methyl-heptanoyl-ACP => CO2 + ACP + 8-methyl-3-oxo-nonanoyl-ACP | cytosol | 2.3.1.0 | (1423724_._4_._peg_._116 or 1423724_._4_._peg_._1609) and 1423724_._4_._peg_._1605 | -
guanylate kinase (GMP:dATP) | H+ + dATP + GMP <=> GDP + dADP | cytosol | - | 1423724_._4_._peg_._1012 | -
rxn03282 | NAD + 5beta-Cholestane-3alpha,7alpha,26-triol <=> NADH + H+ + 3alpha,7alpha-Dihydroxy-5beta-cholestan-26-al | cytosol | 1.1.1.1 | 1423724_._4_._peg_._249 or 1423724_._4_._peg_._436 or 1423724_._4_._peg_._583 or 1423724_._4_._peg_._681 | -
Isomaltose 6-alpha-D-glucanohydrolase | H2O + Brachiose => 2 D-Glucose | cytosol | 3.2.1.10 | 1423724_._4_._peg_._2015 | -
RNA transcription | => RNA transcription | cytosol | - | 1423724_._4_._peg_._1030 and 1423724_._4_._peg_._1298 and 1423724_._4_._peg_._1387 and 1423724_._4_._peg_._1723 and 1423724_._4_._peg_._1943 and 1423724_._4_._peg_._1944 and 1423724_._4_._peg_._293 and 1423724_._4_._peg_._294 and 1423724_._4_._peg_._331 | -
alpha-D-Hexose 1-phosphate 1,6-phosphomutase | alpha-D-Hexose 1-phosphate <=> alpha-D-Hexose 6-phosphate | cytosol | 5.4.2.2 | 1423724_._4_._peg_._1759 | -
isotetradecanoyl-lipoteichoic acid synthesis (n=24), unlinked, D-alanine substituted | 24 ATP + 24 D-Alanine + Isotetradecanoyllipoteichoic acid (n=24), linked, unsubstituted => 24 PPi + 24 AMP + 48 H+ + Isotetradecanoyllipoteichoic acid (n=24), linked, D-alanine substituted | cytosol | - | 1423724_._4_._peg_._996 | -
aminopeptidase | H2O + Ala-Leu => L-Alanine + L-Leucine | cytosol | 3.4.13.18 | 1423724_._4_._peg_._155 or 1423724_._4_._peg_._1066 | -
Secondary_alcohol:NAD+ oxidoreductase | NAD + Secondary alcohol <=> NADH + H+ + Ketone | cytosol | 1.1.1.1 | 1423724_._4_._peg_._249 or 1423724_._4_._peg_._436 or 1423724_._4_._peg_._583 or 1423724_._4_._peg_._681 | -
myristoyl-lipoteichoic acid synthesis (n=24), linked, glucose substituted | 24 UDP-glucose + Myristoyllipoteichoic acid (n=24), linked, unsubstituted <=> 24 UDP + Myristoyllipoteichoic acid (n=24), linked, glucose substituted | cytosol | 2.4.1.52 | 1423724_._4_._peg_._594 or 1423724_._4_._peg_._595 | -
FACOAL170(anteiso) | ATP + CoA + fa12 => PPi + AMP + fa12coa | cytosol | 6.2.1.3 | 1423724_._4_._peg_._1818 | -
Protein biosynthesis | => Protein biosynthesis | cytosol | - | (1423724_._4_._peg_._1044 or 1423724_._4_._peg_._895) and (1423724_._4_._peg_._218 or 1423724_._4_._peg_._999) and 1423724_._4_._peg_._101 and 1423724_._4_._peg_._1016 and 1423724_._4_._peg_._102 and 1423724_._4_._peg_._1024 and 1423724_._4_._peg_._1035 and 1423724_._4_._peg_._1040 and 1423724_._4_._peg_._1043 and 1423724_._4_._peg_._1085 and 1423724_._4_._peg_._1231 and 1423724_._4_._peg_._1300 and 1423724_._4_._peg_._1301 and 1423724_._4_._peg_._1399 and 1423724_._4_._peg_._1401 and 1423724_._4_._peg_._1453 and 1423724_._4_._peg_._1454 and 1423724_._4_._peg_._1484 and 1423724_._4_._peg_._1515 and 1423724_._4_._peg_._1523 and 1423724_._4_._peg_._1589 and 1423724_._4_._peg_._1643 and 1423724_._4_._peg_._1708 and 1423724_._4_._peg_._1713 and 1423724_._4_._peg_._1715 and 1423724_._4_._peg_._1925 and 1423724_._4_._peg_._207 and 1423724_._4_._peg_._213 and 1423724_._4_._peg_._298 and 1423724_._4_._peg_._299 and 1423724_._4_._peg_._304 and 1423724_._4_._peg_._305 and 1423724_._4_._peg_._306 and 1423724_._4_._peg_._307 and 1423724_._4_._peg_._308 and 1423724_._4_._peg_._309 and 1423724_._4_._peg_._310 and 1423724_._4_._peg_._311 and 1423724_._4_._peg_._312 and 1423724_._4_._peg_._313 and 1423724_._4_._peg_._314 and 1423724_._4_._peg_._315 and 1423724_._4_._peg_._316 and 1423724_._4_._peg_._317 and 1423724_._4_._peg_._318 and 1423724_._4_._peg_._319 and 1423724_._4_._peg_._320 and 1423724_._4_._peg_._321 and 1423724_._4_._peg_._322 and 1423724_._4_._peg_._323 and 1423724_._4_._peg_._324 and 1423724_._4_._peg_._328 and 1423724_._4_._peg_._329 and 1423724_._4_._peg_._330 and 1423724_._4_._peg_._332 and 1423724_._4_._peg_._341 and 1423724_._4_._peg_._342 and 1423724_._4_._peg_._393 and 1423724_._4_._peg_._398 and 1423724_._4_._peg_._485 and 1423724_._4_._peg_._492 and 1423724_._4_._peg_._493 and 1423724_._4_._peg_._605 and 1423724_._4_._peg_._611 and 1423724_._4_._peg_._652 and 1423724_._4_._peg_._674 and 1423724_._4_._peg_._675 and 1423724_._4_._peg_._676 and 1423724_._4_._peg_._876 and 1423724_._4_._peg_._88 and 1423724_._4_._peg_._928 and 1423724_._4_._peg_._965 and 1423724_._4_._peg_._966 and 1423724_._4_._peg_._976 | -
isohexadecanoyl-Diacylglycerol kinase | ATP + 1,2-Diisohexadecanoyl-sn-glycerol <=> ADP + 1,2-diisohexadecanoyl-sn-glycerol 3-phosphate | cytosol | 2.7.1.107 | 1423724_._4_._peg_._1304 | -
isohexadecanoyl-phosphatidate cytidylyltransferase | CTP + 1,2-diisohexadecanoyl-sn-glycerol 3-phosphate <=> PPi + H+ + CDP-1,2-diisohexadecanoylglycerol | cytosol | 2.7.7.41 | 1423724_._4_._peg_._1392 | -
palmitoyl-lipoteichoic acid synthesis (n=24), unlinked, D-alanine substituted | 24 ATP + 24 D-Alanine + Palmitoyllipoteichoic acid (n=24), linked, unsubstituted => 24 PPi + 24 AMP + 48 H+ + Palmitoyllipoteichoic acid (n=24), linked, D-alanine substituted | cytosol | - | 1423724_._4_._peg_._996 | -
isohexadecanoyl-lipoteichoic acid synthesis (n=24), unlinked, D-alanine substituted | 24 ATP + 24 D-Alanine + Isohexadecanoyllipoteichoic acid (n=24), linked, unsubstituted => 24 PPi + 24 AMP + 48 H+ + Isohexadecanoyllipoteichoic acid (n=24), linked, D-alanine substituted | cytosol | - | 1423724_._4_._peg_._996 | -
fatty-acid--CoA ligase (hexadecenoate), peroxisomal | ATP + CoA + hexadecenoate => PPi + AMP + Hexadecenoyl-CoA | cytosol | - | 1423724_._4_._peg_._1818 | -
Maltodextrin glucosidase (dextrin) | 5 H2O + Dextrin => 6 D-Glucose | cytosol | - | 1423724_._4_._peg_._2015 | -
anteisopentadecanoyl-lipoteichoic acid synthesis (n=24), linked, glucose substituted | 24 UDP-glucose + Anteisopentadecanoyllipoteichoic acid (n=24), linked, unsubstituted <=> 24 UDP + Anteisopentadecanoyllipoteichoic acid (n=24), linked, glucose substituted | cytosol | 2.4.1.52 | 1423724_._4_._peg_._594 or 1423724_._4_._peg_._595 | -
UDPglucosamine 4-epimerase | UDP-glucosamine <=> UDP-galactosamine | cytosol | 5.1.3.16 | 1423724_._4_._peg_._455 | -
6-phospho-beta-glucosidase | H2O + Salicin-6P => D-glucose-6-phosphate + Saligenin | cytosol | - | 1423724_._4_._peg_._425 or 1423724_._4_._peg_._944 | -
ATP:erythritol 4-phosphotransferase | ATP + Phycite <=> ADP + D-Erythritol 4-phosphate | cytosol | 2.7.1.27 | 1423724_._4_._peg_._585 | -
3-Oxooctodecanoyl-ACP:malonyl-[acyl-carrier-protein] C-acyltransferase (decarboxylating) | hexadecanoyl-acp + Malonyl-acyl-carrierprotein- => CO2 + ACP + 3-Oxooctodecanoyl-ACP | cytosol | 2.3.1.0 | (1423724_._4_._peg_._116 or 1423724_._4_._peg_._1609) and 1423724_._4_._peg_._1605 | -
rxn04132 | H2O + 5-Hydroxyisourate => CO2 + H+ + (R)-Allantoin | cytosol | - | - | -
L-Lactate dehydrogenase (menaquinone) | L-Lactate + Menaquinone 8 => Pyruvate + Menaquinol 8 | cytosol | 1.1.2.3 | 1423724_._4_._peg_._1620 or 1423724_._4_._peg_._405 | -
ATP:viomycin O-phosphotransferase | ATP + Viomycin <=> ADP + H+ + O-Phosphoviomycin | cytosol | 2.7.1.103 | 1423724_._4_._peg_._1304 | -
anteisopentadecanoyl-Diacylglycerol kinase | ATP + 1,2-Dianteisopentadecanoyl-sn-glycerol <=> ADP + 1,2-dianteisopentadecanoyl-sn-glycerol 3-phosphate | cytosol | 2.7.1.107 | 1423724_._4_._peg_._1304 | -
anteisopentadecanoyl-phosphatidate cytidylyltransferase | CTP + 1,2-dianteisopentadecanoyl-sn-glycerol 3-phosphate <=> PPi + H+ + CDP-1,2-dianteisopentadecanoylglycerol | cytosol | 2.7.7.41 | 1423724_._4_._peg_._1392 | -
anteisopentadecanoyl-lipoteichoic acid synthesis (n=24), unlinked, D-alanine substituted | 24 ATP + 24 D-Alanine + Anteisopentadecanoyllipoteichoic acid (n=24), linked, unsubstituted => 24 PPi + 24 AMP + 47 H+ + Anteisopentadecanoyllipoteichoic acid (n=24), linked, D-alanine substituted | cytosol | - | 1423724_._4_._peg_._996 | -
ATP:protein-L-histidine N(pi)-phosphotransferase | ATP + Protein histidine <=> ADP + H+ + Protein N-pros-phosphohistidine | cytosol | 2.7.13.1 | 1423724_._4_._peg_._194 or 1423724_._4_._peg_._1982 or 1423724_._4_._peg_._460 | -
L-Serine hydro-lyase (adding homocysteine) | L-Serine + Selenohomocysteine <=> H2O + Selenocystathionine | cytosol | 4.2.1.22 | 1423724_._4_._peg_._361 | -
FACOAL140(ISO) | ATP + CoA + fa1 => PPi + AMP + fa1coa | cytosol | 6.2.1.3 | 1423724_._4_._peg_._1818 | -
isotetradecanoyl-lipoteichoic acid synthesis (n=24), linked, glucose substituted | 24 UDP-glucose + Isotetradecanoyllipoteichoic acid (n=24), linked, unsubstituted <=> 24 UDP + Isotetradecanoyllipoteichoic acid (n=24), linked, glucose substituted | cytosol | 2.4.1.52 | 1423724_._4_._peg_._594 or 1423724_._4_._peg_._595 | -
rxn06750 | CMP-N-acetylneuraminate + GM2 <=> CMP + H+ + GD2 | cytosol | 2.4.99.8 | 1423724_._4_._peg_._1073 | -
4-methyl-trans-pent-2-enoyl-ACP:NAD+ oxidoreductase (A-specific) | NADH + H+ + 4-methyl-trans-pent-2-enoyl-ACP => NAD + 4-methyl-pentanoyl-ACP | cytosol | 1.3.1.0 | 1423724_._4_._peg_._1599 | -
4-methyl-pentanoyl-ACP:malonyl-[acyl-carrier-protein] C-acyltransferase (decarboxylating) | Malonyl-acyl-carrierprotein- + 4-methyl-pentanoyl-ACP => CO2 + ACP + 6-methyl-3-oxo-heptanoyl-ACP | cytosol | 2.3.1.0 | (1423724_._4_._peg_._116 or 1423724_._4_._peg_._1609) and 1423724_._4_._peg_._1605 | -
12-methyl-trans-tridec-2-enoyl-ACP:NAD+ oxidoreductase (A-specific) | NADH + H+ + 12-methyl-trans-tridec-2-enoyl-ACP => NAD + 12-methyl-tridecanoyl-ACP | cytosol | 1.3.1.0 | 1423724_._4_._peg_._1599 | -
12-methyl-tridecanoyl-ACP:malonyl-[acyl-carrier-protein] C-acyltransferase (decarboxylating) | Malonyl-acyl-carrierprotein- + 12-methyl-tridecanoyl-ACP => CO2 + ACP + 14-methyl-3-oxo-pentadecanoyl-ACP | cytosol | 2.3.1.0 | (1423724_._4_._peg_._116 or 1423724_._4_._peg_._1609) and 1423724_._4_._peg_._1605 | -
[Protein]-L-serine epimerase | Protein serine <=> [Protein]-D-serine | cytosol | 5.1.1.16 | 1423724_._4_._peg_._1202 | -
FACOAL170(ISO) | ATP + CoA + fa11 => PPi + AMP + fa11coa | cytosol | 6.2.1.3 | 1423724_._4_._peg_._1818 | -
CMP-N-acetylneuraminate:alpha-N-acetylneuraminyl-2,3-beta-D-galactoside alpha-2,8-N-acetylneuraminyltransferase | CMP-N-acetylneuraminate + alpha-N-Acetylneuraminyl-2,3-beta-D-galactosyl-R <=> CMP + H+ + alpha-N-Acetylneuraminyl-2,8-alpha-N-acetylneuraminyl-2,3-beta-D- galactosyl-R | cytosol | 2.4.99.8 | 1423724_._4_._peg_._1073 | -
isohexadecanoyl-lipoteichoic acid synthesis (n=24), linked, glucose substituted | 24 UDP-glucose + Isohexadecanoyllipoteichoic acid (n=24), linked, unsubstituted <=> 24 UDP + Isohexadecanoyllipoteichoic acid (n=24), linked, glucose substituted | cytosol | 2.4.1.52 | 1423724_._4_._peg_._594 or 1423724_._4_._peg_._595 | -
Lysolecithin 2,3-acylmutase | 3-Lysolecithin <=> 2-Lysolecithin | cytosol | 5.4.1.1 | 1423724_._4_._peg_._2076 or 1423724_._4_._peg_._804 | -
FACOAL150(ISO) | ATP + CoA + fa3 => PPi + AMP + fa3coa | cytosol | 6.2.1.3 | 1423724_._4_._peg_._1818 | -
Dihydrolipoamide:NAD+ oxidoreductase | NAD + Dihydrolipoamide <=> NADH + H+ + Lipoamide | cytosol | 1.8.1.4 | 1423724_._4_._peg_._620 or 1423724_._4_._peg_._334 | -
diacylglycerol kinase (n-C12:0) | ATP + 1,2-Diacyl-sn-glycerol didodecanoyl <=> ADP + 1,2-didodecanoyl-sn-glycerol 3-phosphate | cytosol | 2.7.1.107 | 1423724_._4_._peg_._1304 | -
CDP-diacylglycerol synthetase (n-C12:0) | CTP + 1,2-didodecanoyl-sn-glycerol 3-phosphate <=> PPi + H+ + CDP-1,2-didodecanoylglycerol | cytosol | 2.7.7.41 | 1423724_._4_._peg_._1392 | -
6-phospho-beta-D-glucosyl-(1->4)-D-glucose 6-phosphoglucohydrolase | H2O + cellobiose 6-phoshate => D-Glucose + D-glucose-6-phosphate | cytosol | 3.2.1.86 | (1423724_._4_._peg_._425 or 1423724_._4_._peg_._944) or (1423724_._4_._peg_._425 or 1423724_._4_._peg_._944) | -
8-methyl-trans-non-2-enoyl-ACP:NAD+ oxidoreductase (A-specific) | NADH + H+ + 8-methyl-trans-non-2-enoyl-ACP => NAD + 8-methyl-nonanoyl-ACP | cytosol | 1.3.1.0 | 1423724_._4_._peg_._1599 | -
8-methyl-nonanoyl-ACP:malonyl-[acyl-carrier-protein] C-acyltransferase (decarboxylating) | Malonyl-acyl-carrierprotein- + 8-methyl-nonanoyl-ACP => CO2 + ACP + 10-methyl-3-oxo-undecanoyl-ACP | cytosol | 2.3.1.0 | (1423724_._4_._peg_._116 or 1423724_._4_._peg_._1609) and 1423724_._4_._peg_._1605 | -
Undecaprenyl-diphospho-N-acetylmuramoyl-(N-acetylglucosamine)- | ATP + NH3 + Undecaprenyl-diphospho-N-acetylmuramoyl--N-acetylglucosamine-L-ala-D-glu-meso-2-6-diaminopimeloyl-D-ala-D-ala => ADP + Phosphate + H+ + Undecaprenyl-diphospho-N-acetylmuramoyl-(N-acetylglucosamine)-L-alanyl-D-glutaminyl-meso-2,6-diaminopimeloyl-D-alanyl-D-alanine | cytosol | 6.3.1.2 | 1423724_._4_._peg_._1010 | -
adenylate kinase (Inorganic triphosphate) | AMP + Triphosphate <=> ADP + PPi | cytosol | - | 1423724_._4_._peg_._326 | -
rxn04133 | H2O + 5-Hydroxyisourate => CO2 + H+ + Allantoin | cytosol | - | - | -
hydrogen peroxide reductase (thioredoxin) | H2O2 + trdrd => 2 H2O + trdox | cytosol | 1.11.1.- | Thioredoxin or Thioredoxin or Thioredoxin | -
trans-Octodec-2-enoyl-ACP:NAD+ oxidoreductase (A-specific) | NADH + H+ + trans-Octodec-2-enoyl-ACP => NAD + Octodecanoyl-ACP | cytosol | 1.3.1.0 | 1423724_._4_._peg_._1599 | -
isotetradecanoyl-Diacylglycerol kinase | ATP + 1,2-Diisotetradecanoyl-sn-glycerol <=> ADP + 1,2-diisotetradecanoyl-sn-glycerol 3-phosphate | cytosol | 2.7.1.107 | 1423724_._4_._peg_._1304 | -
isotetradecanoyl-phosphatidate cytidylyltransferase | CTP + 1,2-diisotetradecanoyl-sn-glycerol 3-phosphate <=> PPi + H+ + CDP-1,2-diisotetradecanoylglycerol | cytosol | 2.7.7.41 | 1423724_._4_._peg_._1392 | -
rxn06759 | CMP-N-acetylneuraminate + GM1 <=> CMP + H+ + GD1b | cytosol | 2.4.99.8 | 1423724_._4_._peg_._1073 | -
fatty-acid--CoA ligase (octadecenoate) | ATP + CoA + octadecenoate => PPi + AMP + Octadecenoyl-CoA | cytosol | - | 1423724_._4_._peg_._1818 | -
diacylglycerol kinase (n-C14:0) | ATP + 1,2-Diacyl-sn-glycerol ditetradecanoyl <=> ADP + 1,2-ditetradecanoyl-sn-glycerol 3-phosphate | cytosol | 2.7.1.107 | 1423724_._4_._peg_._1304 | -
CDP-diacylglycerol synthetase (n-C14:0) | CTP + 1,2-ditetradecanoyl-sn-glycerol 3-phosphate <=> PPi + H+ + CDP-1,2-ditetradecanoylglycerol | cytosol | 2.7.7.41 | 1423724_._4_._peg_._1392 | -
2-dehydropantoate formaldehyde-lyase (3-methyl-2-oxobutanoate-forming) | 2-Dehydropantoate <=> Formaldehyde + 3-Methyl-2-oxobutanoate | cytosol | 2.1.2.11, 4.1.2.12 | 1423724_._4_._peg_._872 | -
formaldehyde:NAD+ oxidoreductase (mycothiol-formylating) | NAD + Formaldehyde + Mycothiol <=> NADH + H+ + S-Formylmycothiol | cytosol | 1.2.1.-, 1.2.1.66 | 1423724_._4_._peg_._1146 | -
diacylglycerol kinase (n-C16:1) | ATP + 1,2-Diacyl-sn-glycerol dihexadec-9-enoyl <=> ADP + 1,2-dihexadec-9-enoyl-sn-glycerol 3-phosphate | cytosol | 2.7.1.107 | 1423724_._4_._peg_._1304 | -
CDP-diacylglycerol synthetase (n-C16:1) | CTP + 1,2-dihexadec-9-enoyl-sn-glycerol 3-phosphate <=> PPi + H+ + CDP-1,2-dihexadec-9-enoylglycerol | cytosol | 2.7.7.41 | 1423724_._4_._peg_._1392 | -
anteisoheptadecanoyl-UDP-glucosyltransferase (monoglucosyl) | UDP-glucose + 1,2-Dianteisoheptadecanoyl-sn-glycerol => UDP + Monoglucosyl-1,2 dianteisoheptadecanoylglycerol | cytosol | - | - | -
anteisoheptadecanoyl-UDP-glucosyltransferase (diglucosyl) | UDP-glucose + Monoglucosyl-1,2 dianteisoheptadecanoylglycerol => UDP + Diglucosyl-1,2 dianteisoheptadecanoylglycerol | cytosol | - | - | -
anteisoheptadecanoyl-lipoteichoic acid synthesis (n=24), linked, unsubstituted | 24 CDPglycerol + Diglucosyl-1,2 dianteisoheptadecanoylglycerol => 24 CMP + 24 H+ + Anteisoheptadecanoyllipoteichoic acid (n=24), linked, unsubstituted | cytosol | 2.7.8.12 | - | -
anteisoheptadecanoyl-lipoteichoic acid synthesis (n=24), linked, glucose substituted | 24 UDP-glucose + Anteisoheptadecanoyllipoteichoic acid (n=24), linked, unsubstituted <=> 24 UDP + Anteisoheptadecanoyllipoteichoic acid (n=24), linked, glucose substituted | cytosol | 2.4.1.52 | 1423724_._4_._peg_._594 or 1423724_._4_._peg_._595 | -
anteisoheptadecanoyl-lipoteichoic acid synthesis (n=24), unlinked, D-alanine substituted | 24 ATP + 24 D-Alanine + Anteisoheptadecanoyllipoteichoic acid (n=24), linked, unsubstituted => 24 PPi + 24 AMP + 48 H+ + Anteisoheptadecanoyllipoteichoic acid (n=24), linked, D-alanine substituted | cytosol | - | 1423724_._4_._peg_._996 | -
anteisoheptadecanoyl-lipoteichoic acid synthesis (n=24), linked, N-acetylglucosamine substituted | 24 UDP-N-acetylglucosamine + Anteisoheptadecanoyllipoteichoic acid (n=24), linked, unsubstituted => 24 UDP + Anteisoheptadecanoyllipoteichoic acid (n=24), linked, N-acetyl-D-glucosamine | cytosol | 2.7.8.- | - | -
S-adenosylmethione:2-demthylmenaquinone methyltransferase (menaquinone 7) | S-Adenosyl-homocysteine + H+ + Menaquinone 7 => S-Adenosyl-L-methionine + 2dmmq7 | cytosol | - | - | -
1,4-dihydroxy-2-naphthoate octaprenyltransferase | NADH + CO2 + PPi + H+ + 2dmmq7 => NAD + 1-4-Dihydroxy-2-naphthoate + all-trans-Heptaprenyl diphosphate | cytosol | - | - | -
rxn12008 | Isopentenyldiphosphate + all-trans-Heptaprenyl diphosphate => PPi + H+ + Farnesylfarnesylgeraniol | cytosol | 2.5.1.- | - | -
2-octaprenylphenol hydroxylase | O2 + 2 2-Octaprenylphenol => 2 2-Octaprenyl-6-hydroxyphenol | cytosol | - | - | -
Adenosine 3',5'-bisphosphate 3'-phosphohydrolase | H2O + Adenosine 3-5-bisphosphate => Phosphate + AMP | cytosol | 3.1.3.7 | - | -
Lysophospholipase L2 (2-acylglycerophosphoethanolamine, n-C18:0) | H+ + Glycerophosphoethanolamine + ocdca => H2O + 2-Acyl-sn-glycero-3-phosphoethanolamine (n-C18:0) | cytosol | 3.1.1.5 | - | -
Phospholipase A1 (phosphatidylethanolamine, n-C18:0) (periplasm) | H+ + ocdca + 2-Acyl-sn-glycero-3-phosphoethanolamine (n-C18:0) => H2O + phosphatidylethanolamine dioctadecanoyl | cytosol | 3.1.1.32 | - | -
TECA4S | H2O + 30 UDP-glucose + 30 UDP-N-acetyl-D-galactosamine => 30 UDP + 30 H+ + 30 UMP + tcam | cytosol | - | - | -
2-octaprenyl-6-methoxyphenol hydroxylase | O2 + 2-Octaprenyl-6-methoxyphenol => H2O + 2-Octaprenyl-6-methoxy-1,4-benzoquinone | cytosol | - | - | -
isoheptadecanoyl-UDP-glucosyltransferase (monoglucosyl) | UDP-glucose + 1,2-Diisoheptadecanoyl-sn-glycerol => UDP + Monoglucosyl-1,2 diisoheptadecanoylglycerol | cytosol | - | - | -
isoheptadecanoyl-UDP-glucosyltransferase (diglucosyl) | UDP-glucose + Monoglucosyl-1,2 diisoheptadecanoylglycerol => UDP + Diglucosyl-1,2 diisoheptadecanoylglycerol | cytosol | - | - | -
isoheptadecanoyl-lipoteichoic acid synthesis (n=24), linked, unsubstituted | 24 CDPglycerol + Diglucosyl-1,2 diisoheptadecanoylglycerol => 24 CMP + 24 H+ + Isoheptadecanoyllipoteichoic acid (n=24), linked, unsubstituted | cytosol | 2.7.8.12 | - | -
isoheptadecanoyl-lipoteichoic acid synthesis (n=24), linked, glucose substituted | 24 UDP-glucose + Isoheptadecanoyllipoteichoic acid (n=24), linked, unsubstituted <=> 24 UDP + Isoheptadecanoyllipoteichoic acid (n=24), linked, glucose substituted | cytosol | 2.4.1.52 | 1423724_._4_._peg_._594 or 1423724_._4_._peg_._595 | -
isoheptadecanoyl-lipoteichoic acid synthesis (n=24), unlinked, D-alanine substituted | 24 ATP + 24 D-Alanine + Isoheptadecanoyllipoteichoic acid (n=24), linked, unsubstituted => 24 PPi + 24 AMP + 48 H+ + Isoheptadecanoyllipoteichoic acid (n=24), linked, D-alanine substituted | cytosol | - | 1423724_._4_._peg_._996 | -
isoheptadecanoyl-lipoteichoic acid synthesis (n=24), linked, N-acetylglucosamine substituted | 24 UDP-N-acetylglucosamine + Isoheptadecanoyllipoteichoic acid (n=24), linked, unsubstituted => 24 UDP + Isoheptadecanoyllipoteichoic acid (n=24), linked, N-acetyl-D-glucosamine | cytosol | 2.7.8.- | - | -
CDP-glycerol:poly(glycerophosphate) glycerophosphotransferase | 45 CDPglycerol + N-Acetyl-beta-D-mannosaminyl-1,4-N-acetyl-D- glucosaminyldiphosphoundecaprenol => 45 CMP + 45 H+ + Prenol-45n teichoic acid | cytosol | 2.7.8.12 | - | -
Poly(glycerol-phosphate) alpha-glucosyltransferase | 45 UDP-glucose + Prenol-45n teichoic acid <=> 45 UDP + Prenol-45n teichoic acid-glucose substituted | cytosol | 2.4.1.52 | 1423724_._4_._peg_._594 or 1423724_._4_._peg_._595 | -
D-alanine-poly(phosphoribitol) ligase | 45 ATP + 45 D-Alanine + Prenol-45n teichoic acid => 45 PPi + 45 AMP + 90 H+ + Prenol-45n teichoic acid-alanine substituted | cytosol | 6.1.1.13 | 1423724_._4_._peg_._993 and 1423724_._4_._peg_._994 and 1423724_._4_._peg_._996 | -
Lysophospholipase L1 (2-acylglycerophosphoglycerol, n-C18:0) (periplasm) | H+ + ocdca + Glycerophosphoglycerol => H2O + 1-Acyl-sn-glycero-3-phosphoglycerol octadecanoyl | cytosol | 3.1.1.5 | - | -
Phospholipase A2 (phosphatidylglycerol, n-C18:0) (periplasm) | H+ + ocdca + 1-Acyl-sn-glycero-3-phosphoglycerol octadecanoyl => H2O + Phosphatidylglycerol dioctadecanoyl | cytosol | 3.1.1.4 | - | -
stearoyl-cardiolipin synthase | 2 Phosphatidylglycerol dioctadecanoyl => Glycerol + Stearoylcardiolipin (B. subtilis) | cytosol | - | - | -
stearoyl-UDP-glucosyltransferase (monoglucosyl) | UDP-glucose + 1,2-Diacyl-sn-glycerol dioctadecanoyl => UDP + Monoglucosyl-1,2 distearoylglycerol | cytosol | - | - | -
stearoyl-UDP-glucosyltransferase (diglucosyl) | UDP-glucose + Monoglucosyl-1,2 distearoylglycerol => UDP + Diglucosyl-1,2 distearoylglycerol | cytosol | - | - | -
stearoyl-lipoteichoic acid synthesis (n=24), linked, unsubstituted | 24 CDPglycerol + Diglucosyl-1,2 distearoylglycerol => 24 CMP + 24 H+ + Stearoyllipoteichoic acid (n=24), linked, unsubstituted | cytosol | 2.7.8.12 | - | -
stearoyl-lipoteichoic acid synthesis (n=24), linked, glucose substituted | 24 UDP-glucose + Stearoyllipoteichoic acid (n=24), linked, unsubstituted <=> 24 UDP + Stearoyllipoteichoic acid (n=24), linked, glucose substituted | cytosol | 2.4.1.52 | 1423724_._4_._peg_._594 or 1423724_._4_._peg_._595 | -
stearoyl-lipoteichoic acid synthesis (n=24), unlinked, D-alanine substituted | 24 ATP + 24 D-Alanine + Stearoyllipoteichoic acid (n=24), linked, unsubstituted => 24 PPi + 24 AMP + 48 H+ + Stearoyllipoteichoic acid (n=24), linked, D-alanine substituted | cytosol | - | 1423724_._4_._peg_._996 | -
stearoyl-lipoteichoic acid synthesis (n=24), linked, N-acetylglucosamine substituted | 24 UDP-N-acetylglucosamine + Stearoyllipoteichoic acid (n=24), linked, unsubstituted => 24 UDP + Stearoyllipoteichoic acid (n=24), linked, N-acetyl-D-glucosamine | cytosol | 2.7.8.- | - | -
trans-hexaprenyltranstransferase | Isopentenyldiphosphate + all-trans-Hexaprenyl diphosphate => PPi + H+ + all-trans-Heptaprenyl diphosphate | cytosol | 2.5.1.-, 2.5.1.30 | - | -
biotin-carboxyl-carrier-protein:carbon-dioxide ligase (ADP-forming) | ATP + H2CO3 + Holo-[carboxylase] <=> ADP + Phosphate + H+ + Carboxybiotin-carboxyl-carrier protein | cytosol | 6.3.4.14 | 1423724_._4_._peg_._1602 and 1423724_._4_._peg_._1604 and 1423724_._4_._peg_._634 | -
Acetyl-CoA:carbon-dioxide ligase (ADP-forming) | Acetyl-CoA + Carboxybiotin-carboxyl-carrier protein => Malonyl-CoA + Holo-[carboxylase] | cytosol | 6.4.1.2 | 1423724_._4_._peg_._1600 and 1423724_._4_._peg_._1601 | -
glycogen synthase (ADPGlc) | ADPglucose + glycogen(n-1) <=> ADP + Glycogen | cytosol | 2.4.1.21 | 1423724_._4_._peg_._2070 | -
1,4-alpha-glucan-branching enzyme | Phosphate + Glycogen <=> Glucose-1-phosphate + glycogen(n-1) | cytosol | - | 1423724_._4_._peg_._2069 | -